A KEGG organism pathway
Organism: Pseudomonas chlororaphis subsp. piscium (Prokaryotes > Bacteria > other Gammaproteobacteria > Pseudomonas)
The steps and any description are KEGG's general ones. This genome's genes are matched to them by orthology.
Only part of this genome's gene assignments is listed here.

## Reaction sequence 1 (genes listed for only part of it)
1) Acetyl-CoA => Pyruvate. Reaction R01196 or R10866.
2) Pyruvate => Phosphoenolpyruvate. ATP + Pyruvate + H2O <=> AMP + Phosphoenolpyruvate + Orthophosphate (R00199, EC 2.7.9.2). Catalysed by pyruvate, water dikinase: C4K32_1958.
3) Phosphoenolpyruvate => Oxaloacetate. Orthophosphate + Oxaloacetate <=> H2O + Phosphoenolpyruvate + CO2 (R00345, EC 4.1.1.31). Catalysed by phosphoenolpyruvate carboxylase: C4K32_1217.
Alternative to steps 2-3: Pyruvate => Oxaloacetate. ATP + Pyruvate + HCO3- <=> ADP + Orthophosphate + Oxaloacetate (R00344, EC 6.4.1.1). Catalysed by pyruvate carboxylase subunit A: C4K32_6228; pyruvate carboxylase subunit B: C4K32_6227.
4) Oxaloacetate => (S)-Malate. Reaction R00342.
5) (S)-Malate <=> Fumarate. (S)-Malate <=> Fumarate + H2O (R01082, EC 4.2.1.2). Catalysed by fumarate hydratase, class I: C4K32_4906; fumarate hydratase, class II: C4K32_0991, C4K32_4507.
6) Fumarate <=> Succinate. Quinone + Succinate <=> Hydroquinone + Fumarate (R02164, EC 1.3.5.1). Catalysed by succinate dehydrogenase flavoprotein subunit: C4K32_1796; succinate dehydrogenase iron-sulfur subunit: C4K32_1797; succinate dehydrogenase cytochrome b subunit: C4K32_1794; succinate dehydrogenase membrane anchor subunit: C4K32_1795.
7) Succinate => Succinyl-CoA. ATP + Succinate + CoA <=> ADP + Orthophosphate + Succinyl-CoA (R00405, EC 6.2.1.5). Catalysed by succinyl-CoA synthetase alpha subunit: C4K32_1802; succinyl-CoA synthetase beta subunit: C4K32_1801.
8) Succinyl-CoA => 2-Oxoglutarate. Reaction R01197.
9) 2-Oxoglutarate => Isocitrate. Isocitrate + NADP+ <=> 2-Oxoglutarate + CO2 + NADPH + H+ (R00267, EC 1.1.1.42). Catalysed by isocitrate dehydrogenase: C4K32_3974, C4K32_3976.
10) Isocitrate => cis-Aconitate. Isocitrate <=> cis-Aconitate + H2O (R01900, EC 4.2.1.3). Catalysed by aconitate hydratase: C4K32_2023; aconitate hydratase 2 / 2-methylisocitrate dehydratase: C4K32_2585.
11) cis-Aconitate => Citrate. Citrate <=> cis-Aconitate + H2O (R01325, EC 4.2.1.3). Catalysed by aconitate hydratase: C4K32_2023; aconitate hydratase 2 / 2-methylisocitrate dehydratase: C4K32_2585.
12) Citrate => (3S)-Citryl-CoA. Reaction R01322.
13) (3S)-Citryl-CoA => Oxaloacetate + Acetyl-CoA. Reaction R00354.

## Further reactions
Acetyl-CoA => Malonyl-CoA. ATP + Acetyl-CoA + HCO3- <=> ADP + Orthophosphate + Malonyl-CoA (R00742, EC 6.4.1.2). Catalysed by acetyl-CoA carboxylase, biotin carboxylase subunit: C4K32_0725, C4K32_4731; acetyl-CoA carboxylase carboxyl transferase subunit alpha: C4K32_1262; acetyl-CoA carboxylase carboxyl transferase subunit beta: C4K32_2111; acetyl-CoA carboxylase biotin carboxyl carrier protein: C4K32_0726, C4K32_4732.
Acetoacetyl-CoA => Acetyl-CoA. 2 Acetyl-CoA <=> CoA + Acetoacetyl-CoA (R00238, EC 2.3.1.9). Catalysed by acetyl-CoA C-acetyltransferase: C4K32_0763, C4K32_1920, C4K32_2305, C4K32_3070, C4K32_3364, C4K32_5354.
10-Formyltetrahydrofolate => 5,10-Methenyltetrahydrofolate. 5,10-Methenyltetrahydrofolate + H2O <=> 10-Formyltetrahydrofolate + H+ (R01655, EC 3.5.4.9). Catalysed by methylenetetrahydrofolate dehydrogenase (NADP+) / methenyltetrahydrofolate cyclohydrolase: C4K32_4072.
5,10-Methenyltetrahydrofolate => 5,10-Methylenetetrahydrofolate. 5,10-Methylenetetrahydrofolate + NADP+ <=> 5,10-Methenyltetrahydrofolate + NADPH (R01220, EC 1.5.1.5). Catalysed by methylenetetrahydrofolate dehydrogenase (NADP+) / methenyltetrahydrofolate cyclohydrolase: C4K32_4072.
5,10-Methylenetetrahydrofolate => 5-Methyltetrahydrofolate. 5-Methyltetrahydrofolate + NAD+ <=> 5,10-Methylenetetrahydrofolate + NADH + H+ (R07168, EC 1.5.1.54). Catalysed by methylenetetrahydrofolate reductase (NADH): C4K32_5878.
Acetyl-CoA <=> Acetyl phosphate. Acetyl-CoA + Orthophosphate <=> CoA + Acetyl phosphate (R00230, EC 2.3.1.8). Catalysed by phosphate acetyltransferase: C4K32_1020.
Acetate => Acetyl-CoA. ATP + Acetate + CoA <=> AMP + Diphosphate + Acetyl-CoA (R00235, EC 6.2.1.1). Catalysed by acetyl-CoA synthetase: C4K32_3068, C4K32_4702, C4K32_5352.

This pathway is Carbon fixation pathways in prokaryotes - Pseudomonas chlororaphis subsp. piscium.
KEGG pathway pchp00720
Class: Metabolism > Energy metabolism

Carbon fixation is an important pathway for autotrophs living in various environments. Plants and cyanobacteria fix CO2 as organic compounds using solar energy mainly by the reductive pentose phosphate cycle (also called Calvin cycle, Calvin-Benson cycle, or Calvin-Benson-Bassham cycle). There are, at least, five additional carbon fixation pathways known to exist in autotrophic bacteria and archaea, which differ in reducing compounds, energy source, and oxygen sensitivity of enzymes. (i) The reductive citric acid cycle (Arnon-Buchanan cycle) is found in microaerophiles and anaerobes, such as green sulfur bacteria. In one complete turn of this cycle, four molecules of CO2 are fixed by the enzymes that are sensitive to oxygen, resulting in the production of one molecule of oxaloacetate, which is itself an intermediate of the cycle. (ii) The reductive acetyl-CoA pathway (Wood-Ljungdahl pathway) is found in strictly anaerobic bacteria and archaea (Proteobacteria, Planctomycetes, Spirochaetes, and Euryarchaeota), some of which are methane-forming. A bifunctional enzyme, carbon monoxide dehydrogenase/acetyl-CoA synthase, catalyzes the reactions from CO2 to CO and from CO2 to a methyl group, and then to generate acetyl-CoA. (iii) The 3-hydroxypropionate bicycle is found in some green non-sulphur bacteria of the family Chloroflexaceae. In one complete turn of this bicycle, three molecules of bicarbonate are converted into one molecule of pyruvate. In addition, this bicycle provides the secondary benefit of useful intermediates for biosynthesis: acetyl-CoA, glyoxylate, and succinyl-CoA. (iv) The hydroxypropionate-hydroxybutyrate cycle is found in aerobic Crenarchaeota, Acidianus, Metallosphaera, and Sulfolobales. Some of the intermediates and the carboxylation reactions are the same as in the 3-hydroxypropionate bicycle. One complete turn of this cycle generates two molecules of acetyl-CoA, one of which is reutilized in the the cycle and the other is removed for cell material biosynthesis. (v) The dicarboxylate-hydroxybutyrate cycle was named after its intermediates: succinate (a kind of dicarboxylate) and hydroxybutyrate. This cycle has been found only in Ignicoccus hospitals, a strictly anaerobic hyperthermophilic archaea. Recent genome study suggests that this cycle may exist in Desulfurococcales (to which Ignicoccus belongs) and Thermoproteales (a taxon close to the origin of archaea). The first half of the cycle, from acetyl-CoA to succinate-CoA, corresponds to the reductive citric acid cycle and the latter half of the cycle, from succinate-CoA to two molecules of acetyl-CoA, corresponds to the hydroxypropionate-hydroxybutyrate cycle.
